487215.4 (emmamglass/PATHGENN): Thiamine metabolism
Organism: Streptococcus pyogenes Alab49
3 reactions and 3 genes.
The model file names no subsystems; reactions are grouped by the subsystem or pathway that their identifiers have in BiGG, VMH, KEGG or MetaCyc, so a group may be only a fragment of its pathway.
The model names genes by KEGG entries, such as stz:SPYALAB49_000258. These are probably homologs, not this organism's own genes.

1. Thiamine Pyrophosphokinase, EC 2.7.6.2
   Thiamin + ATP <-> AMP + TPP + H+  (cytosol)
   Genes: stz:SPYALAB49_000258

2. Thiamin Diphosphate Phosphohydrolase, EC 3.6.1.15
   H2O + TPP <-> Phosphate + H+ + Thiamine phosphate  (cytosol)
   Genes: stz:SPYALAB49_000256 or psuu:Psuf_007680

3. Rxnqt-4191.D, EC 3.1.3.-, 3.1.3.100, 3.1.3.2
   Thiamine phosphate + H2O -> Phosphate + H+ + Thiamin  (cytosol)
   Genes: stz:SPYALAB49_000256 or psuu:Psuf_007680